iML1515_trimmed_acetate_fva99 (PhysiCelldFBA/dfba_sbml_models): genome-scale metabolic model of Escherichia coli str. K-12 substr. MG1655
File iML1515_trimmed_acetate_fva99.xml in the GitHub repository PhysiCelldFBA/dfba_sbml_models.

The model has 1744 reactions, 1147 metabolites and 1105 genes. Metabolites by compartment: cytosol 760, periplasm 257, extracellular space 130.
The model file names no subsystems; reactions are grouped by the subsystem or pathway that their identifiers have in BiGG, VMH, KEGG or MetaCyc, so a group may be only a fragment of its pathway.

Subsystems (reactions, genes):
- Transport, Inner Membrane: 238, 192
- Glycerophospholipid metabolism: 222, 23
- Cofactor and Prosthetic Group Biosynthesis: 157, 140
- Cell Envelope Biosynthesis: 126, 48
- Nucleotide Salvage Pathway: 124, 92
- Exchange and demand reactions: 107, 0
- Transport, Outer Membrane Porin: 103, 8
- Inorganic Ion Transport and Metabolism: 88, 69
- Alternate Carbon Metabolism: 80, 96
- Lipopolysaccharide Biosynthesis / Recycling: 43, 42
- Membrane Lipid Metabolism: 42, 16
- Murein Recycling: 38, 40
- Arginine and proline metabolism: 34, 35
- Oxidative Phosphorylation: 31, 66
- Transport, Outer Membrane: 27, 16
- Purine and Pyrimidine Biosynthesis: 26, 22
- Glycolysis / Gluconeogenesis: 22, 34
- Tyrosine, Tryptophan, and Phenylalanine Metabolism: 20, 22
- Methionine Metabolism: 17, 19
- Threonine and Lysine Metabolism: 17, 22
- Valine, leucine, and isoleucine metabolism: 16, 16
- Murein Biosynthesis: 15, 19
- Citric Acid Cycle: 14, 22
- Glycine and Serine Metabolism: 14, 17
- Pentose phosphate pathway: 12, 14
- Cysteine Metabolism: 10, 22
- Histidine metabolism: 10, 9
- Pyruvate metabolism: 9, 20
- Alanine and Aspartate Metabolism: 9, 13
- Methylglyoxal Metabolism: 9, 10
- Folate Metabolism: 9, 10
- Anaplerotic Reactions: 8, 10
- Metabolite Repair: 8, 2
- Nitrogen metabolism: 6, 5
- Glyoxylate Metabolism: 5, 4
- Glutamate metabolism: 5, 8
- Intracellular demand: 5, 0
- Biomass and maintenance functions: 3, 2
- C4 photosynthetic carbon assimilation cycle, NAD-ME type: 2, 0
- C4 photosynthetic carbon assimilation cycle, NADP-ME type: 2, 0
- ROS Detoxification: 2, 4
- Reactions with no subsystem: 2, 6
- Riboflavin metabolism: 1, 3
- glycerol degradation I: 1, 0
- Butanoate metabolism: 1, 2
- Nucleotides and nucleic acids: 1, 0
- Cofactor and Prosthetic Group Metabolism: 1, 4
- Iron uptake and metabolism: 1, 3
- Glutathione metabolism: 1, 1

Biomass reaction E. coli biomass objective function (iML1515) - core - with 75.37 GAM estimate: 0.000223 10-Formyltetrahydrofolate [cytosol] + 2.6e-05 [2Fe-2S] iron-sulfur cluster [cytosol] + 0.000223 2-Octaprenyl-6-hydroxyphenol [cytosol] + 0.00026 [4Fe-4S] iron-sulfur cluster [cytosol] + 0.513689 L-Alanine [cytosol] + 0.000223 S-Adenosyl-L-methionine [cytosol] + 0.295792 L-Arginine [cytosol] + 0.241055 L-Asparagine [cytosol] + 0.241055 L-Aspartate [cytosol] + 75.5522 ATP [cytosol] + 2e-06 Biotin [cytosol] + 0.005205 Calcium [cytosol] + 0.005205 Chloride [cytosol] + 0.000576 Coenzyme A [cytosol] + 2.5e-05 Co2+ [cytosol] + 0.133508 CTP [cytosol] + 0.000709 Copper [cytosol] + 0.09158 L-Cysteine [cytosol] + 0.026166 DATP [cytosol] + 0.027017 DCTP [cytosol] + 0.027017 DGTP [cytosol] + 0.026166 DTTP [cytosol] + 0.000223 Flavin adenine dinucleotide oxidized [cytosol] + 0.006715 Fe2+ [cytosol] + 0.007808 Iron (Fe3+) [cytosol] + 0.26316 L-Glutamine [cytosol] + 0.26316 L-Glutamate [cytosol] + 0.612638 Glycine [cytosol] + 0.215096 GTP [cytosol] + 70.0288 H2O [cytosol] + 0.094738 L-Histidine [cytosol] + 0.290529 L-Isoleucine [cytosol] + 0.195193 Potassium [cytosol] + 0.019456 KDO(2)-lipid IV(A) [extracellular space] + 0.450531 L-Leucine [cytosol] + 0.343161 L-Lysine [cytosol] + 0.153686 L-Methionine [cytosol] + 0.008675 Magnesium [cytosol] + 0.000223 5,10-Methylenetetrahydrofolate [cytosol] + 0.000691 Manganese [cytosol] + 7e-06 Molybdate [cytosol] + 0.013894 Two disacharide linked murein units, pentapeptide crosslinked tetrapeptide (A2pm->D-ala) (middle of chain) [periplasm] + 0.001831 Nicotinamide adenine dinucleotide [cytosol] + 0.000447 Nicotinamide adenine dinucleotide phosphate [cytosol] + 0.013013 Ammonium [cytosol] + 0.000323 Nickel [cytosol] + 0.063814 Phosphatidylethanolamine (dihexadecanoyl, n-C16:0) [periplasm] + 0.075214 Phosphatidylethanolamine (dihexadec-9enoyl, n-C16:1) [periplasm] + 0.185265 L-Phenylalanine [cytosol] + 0.000223 Protoheme [cytosol] + 0.221055 L-Proline [cytosol] + 0.000223 Pyridoxal 5'-phosphate [cytosol] + 0.000223 Riboflavin [cytosol] + 0.215792 L-Serine [cytosol] + 0.000223 Siroheme [cytosol] + 0.004338 Sulfate [cytosol] + 9.8e-05 Succinyl-CoA [cytosol] + 0.000223 5,6,7,8-Tetrahydrofolate [cytosol] + 0.000223 Thiamine diphosphate [cytosol] + 0.253687 L-Threonine [cytosol] + 0.056843 L-Tryptophan [cytosol] + 0.137896 L-Tyrosine [cytosol] + 5.5e-05 Undecaprenyl diphosphate [cytosol] + 0.144104 UTP [cytosol] + 0.423162 L-Valine [cytosol] + 0.000341 Zinc [cytosol] => 75.3772 ADP [cytosol] + 75.3772 H+ [cytosol] + 75.3732 Phosphate [cytosol] + 0.773903 Diphosphate [cytosol]